626523.3 (emmamglass/ProbioticsAndWomensHealth): Amino sugar and nucleotide sugar metabolism
Organism: Shuttleworthella satelles DSM 14600
14 reactions and 15 genes.
The model file names no subsystems; reactions are grouped by the subsystem or pathway that their identifiers have in BiGG, VMH, KEGG or MetaCyc, so a group may be only a fragment of its pathway.
The model names genes by KEGG entries, such as lua:D4A81_11505. These are probably homologs, not this organism's own genes.

reaction | equation | compartment | EC | gene rule | PMID
rxn15267_c: N-Acetylneuraminate pyruvate-lyase (N-acetyl-D-mannosamine-forming) | 5-acetamido-3,5-dideoxy-D-glycero-beta-D-galacto-non-2-ulopyranosonate <-> N-Acetyl-D-mannosamine + Pyruvate | cytosol | 4.1.3.3 | lua:D4A81_11505 | -
rxn02285_c: UDP-N-acetylmuramate:NADP+ oxidoreductase | NADP + UDP-MurNAc <-> UDP-N-acetylglucosamine enolpyruvate + NADPH + H+ | cytosol | 1.1.1.158, 1.3.1.98 | blau:DQQ01_02510 | -
rxn02284_c: UDP-N-acetylmuramate:NADP+ oxidoreductase | UDP-MurNAc + NAD <-> NADH + H+ + UDP-N-acetylglucosamine enolpyruvate | cytosol | 1.1.1.158, 1.3.1.98 | blau:DQQ01_02510 | -
rxn15005_c: chitobiose N-acetylglucosaminohydrolase | Chitobiose + H2O <-> 2 N-Acetyl-beta-D-glucosamine | cytosol | 3.2.1.52 | abra:BN85314460 or vig:BKP57_05100 | -
rxn01484_c: N-Acetyl-D-glucosamine-6-phosphate amidohydrolase | N-Acetyl-D-glucosamine 6-phosphate + H2O <-> Acetate + D-Glucosamine phosphate | cytosol | 3.5.1.25 | csci:HDCHBGLK_02036 or lacy:A4V08_21610 | -
rxn15061_c: D-Glucosamine-6-Phosphate Aminohydrolase (Ketol Isomerizing) | D-Glucosamine phosphate + H2O <-> NH3 + 6-O-phosphonato-beta-D-fructofuranose | cytosol | 3.5.99.6 | fpla:A4U99_01120 or rho:RHOM_07935 | -
rxn32450_c: Phosphoglucosamine Mutase | D-Glucosamine phosphate <-> D-Glucosamine1-phosphate | cytosol | 5.4.2.10 | cso:CLS_36590 | -
rxn30020_c: Glucosamine-1-Phosphate N-Acetyltransferase | Acetyl-CoA + D-Glucosamine1-phosphate -> CoA + H+ + N-Acetyl-D-glucosamine1-phosphate | cytosol | 2.3.1.157 | deh:cbdbA499 | -
rxn30068_c: Udp-N-Acetylglucosamine Diphosphorylase | N-Acetyl-D-glucosamine1-phosphate + UTP <-> UDP-N-acetylglucosamine + PPi | cytosol | 2.7.7.23 | bfi:CIY_25470 or deh:cbdbA499 | -
rxn00461_c: Phosphoenolpyruvate:Udp-N-Acetyl-D-Glucosamine 1-Carboxyvinyl-Transferase | UDP-N-acetylglucosamine + Phosphoenolpyruvate -> UDP-N-acetylglucosamine enolpyruvate + Phosphate | cytosol | 2.5.1.7 | pxv:FXF36_09185 | -
rxn02432_c: CDP-4-dehydro-3,6-dideoxy-D-glucose:NAD+ 3-oxydoreductase | CDP-4-dehydro-3,6-dideoxy-D-glucose + H2O + NAD <-> CDP-4-dehydro-6-deoxy-D-glucose + NADH + H+ | cytosol | 1.17.1.1 | cso:CLS_35600 | -
rxn02433_c: CDP-4-dehydro-3,6-dideoxy-D-glucose:NADP+ 3-oxydoreductase | H2O + NADP + CDP-4-dehydro-3,6-dideoxy-D-glucose <-> NADPH + H+ + CDP-4-dehydro-6-deoxy-D-glucose | cytosol | 1.17.1.1 | cso:CLS_35600 | -
rxn01750_c: CDPglucose 4,6-hydro-lyase | CDP-glucose -> CDP-4-dehydro-6-deoxy-D-glucose + H2O | cytosol | 4.2.1.45 | rob:CK5_01630 | -
rxn01506_c: N-Acetyl-D-glucosamine 6-phosphate 2-epimerase | N-Acetyl-D-glucosamine 6-phosphate <-> N-Acetylmannosamine 6-phosphate | cytosol | 5.1.3.9 | rto:RTO_23810 | -

Genes: fpla:A4U99_01120, rho:RHOM_07935, lua:D4A81_11505, blau:DQQ01_02510, bfi:CIY_25470, deh:cbdbA499, abra:BN85314460, vig:BKP57_05100, csci:HDCHBGLK_02036, lacy:A4V08_21610, cso:CLS_36590, cso:CLS_35600, rob:CK5_01630, pxv:FXF36_09185, rto:RTO_23810